Pathway: Pyrimidine metabolism - Metallosphaera sedula Ron 12/II
KEGG pathway mpru00240
Organism: Metallosphaera sedula Ron 12/II (Prokaryotes > Archaea > Thermoproteota > Metallosphaera)
The steps and any description are KEGG's general ones. This genome's genes are matched to them by orthology.
Class: Metabolism > Nucleotide metabolism

[De novo pyrimidine biosynthesis, glutamine (+ PRPP) => UMP (module M00051, complete in this genome)]
1. L-Glutamine => Carbamoyl phosphate. 2 ATP + L-Glutamine + HCO3- + H2O <=> 2 ADP + Orthophosphate + L-Glutamate + Carbamoyl phosphate (R00575, EC 6.3.5.5). Catalysed by carbamoyl-phosphate synthase large subunit: carB (DFR88_08225); carbamoyl-phosphate synthase small subunit: DFR88_08230.
2. Carbamoyl phosphate => N-Carbamoyl-L-aspartate. Carbamoyl phosphate + L-Aspartate <=> Orthophosphate + N-Carbamoyl-L-aspartate (R01397, EC 2.1.3.2). Catalysed by aspartate carbamoyltransferase catalytic subunit: pyrB (DFR88_08355); aspartate carbamoyltransferase regulatory subunit: DFR88_08360.
3. N-Carbamoyl-L-aspartate <=> (S)-Dihydroorotate. (S)-Dihydroorotate + H2O <=> N-Carbamoyl-L-aspartate (R01993, EC 3.5.2.3). Catalysed by dihydroorotase: DFR88_08370.
4. (S)-Dihydroorotate <=> Orotate. (S)-Dihydroorotate + Fumarate <=> Orotate + Succinate (R01867, EC 1.3.98.1). Catalysed by dihydroorotate dehydrogenase (fumarate): DFR88_08375.
5. Orotate + 5-Phospho-alpha-D-ribose 1-diphosphate <=> Orotidine 5'-phosphate. Orotidine 5'-phosphate + Diphosphate <=> Orotate + 5-Phospho-alpha-D-ribose 1-diphosphate (R01870, EC 2.4.2.10). Catalysed by orotate phosphoribosyltransferase: DFR88_08350.
6. Orotidine 5'-phosphate => UMP. Orotidine 5'-phosphate <=> UMP + CO2 (R00965, EC 4.1.1.23). Catalysed by orotidine-5'-phosphate decarboxylase: DFR88_08345.

[Pyrimidine ribonucleotide biosynthesis, UMP => UDP/UTP,CDP/CTP (module M00052, complete in this genome)]
1. UMP <=> UDP. ATP + UMP <=> ADP + UDP (R00158, EC 2.7.4.22). Catalysed by uridylate kinase: DFR88_09420.
2. UDP <=> UTP. ATP + UDP <=> ADP + UTP (R00156, EC 2.7.4.6). Catalysed by nucleoside-diphosphate kinase: DFR88_06545.
3. UTP => CTP. ATP + UTP + Ammonia <=> ADP + Orthophosphate + CTP (R00571, EC 6.3.4.2). Catalysed by CTP synthase: DFR88_05480. Alternatively: ATP + UTP + L-Glutamine + H2O <=> ADP + Orthophosphate + CTP + L-Glutamate (R00573, EC 6.3.4.2). Catalysed by CTP synthase: DFR88_05480.
4. CTP <=> CDP. ATP + CDP <=> ADP + CTP (R00570, EC 2.7.4.6). Catalysed by nucleoside-diphosphate kinase: DFR88_06545.

[Deoxyribonucleotide biosynthesis, ADP/GDP/CDP/UDP => dATP/dGTP/dCTP/dUTP (module M00053, complete in this genome)]
1. ADP => dADP. dADP + Thioredoxin disulfide + H2O <=> Thioredoxin + ADP (R02017, EC 1.17.4.1). Catalysed by ribonucleoside-diphosphate reductase alpha chain: DFR88_09655; ribonucleoside-diphosphate reductase beta chain: DFR88_11735.
2. dADP => dATP. ATP + dADP <=> ADP + dATP (R01137, EC 2.7.4.6). Catalysed by nucleoside-diphosphate kinase: DFR88_06545.
3. New starting compound: GDP => dGDP. dGDP + Thioredoxin disulfide + H2O <=> GDP + Thioredoxin (R02019, EC 1.17.4.1). Catalysed by ribonucleoside-diphosphate reductase alpha chain: DFR88_09655; ribonucleoside-diphosphate reductase beta chain: DFR88_11735.
4. dGDP => dGTP. ATP + dGDP <=> ADP + dGTP (R01857, EC 2.7.4.6). Catalysed by nucleoside-diphosphate kinase: DFR88_06545.
5. New starting compound: CDP => dCDP. dCDP + Thioredoxin disulfide + H2O <=> Thioredoxin + CDP (R02024, EC 1.17.4.1). Catalysed by ribonucleoside-diphosphate reductase alpha chain: DFR88_09655; ribonucleoside-diphosphate reductase beta chain: DFR88_11735.
6. dCDP <=> dCTP. ATP + dCDP <=> ADP + dCTP (R02326, EC 2.7.4.6). Catalysed by nucleoside-diphosphate kinase: DFR88_06545.
7. New starting compound: UDP => dUDP. dUDP + Thioredoxin disulfide + H2O <=> Thioredoxin + UDP (R02018, EC 1.17.4.1). Catalysed by ribonucleoside-diphosphate reductase alpha chain: DFR88_09655; ribonucleoside-diphosphate reductase beta chain: DFR88_11735.
8. dUDP <=> dUTP. ATP + dUDP <=> ADP + dUTP (R02331, EC 2.7.4.6). Catalysed by nucleoside-diphosphate kinase: DFR88_06545.

[Pyrimidine deoxyribonucleotide biosynthesis, UDP => dTTP (module M00938, partly present)]
1. UDP => dUDP. Reaction R02018 (DFR88_09655, DFR88_11735), as in step 7 of module M00053.
2. dUDP <=> dUTP. Reaction R02331 (DFR88_06545), as in step 8 of module M00053.
3. dUTP => dUMP. Reaction R02100. No gene is listed for this step.
4. dUMP => dTMP. 5,10-Methylenetetrahydrofolate + dUMP + NADPH + H+ <=> Tetrahydrofolate + dTMP + NADP+ (R06613, EC 2.1.1.148). Catalysed by thymidylate synthase (FAD): thyX (DFR88_08710).
5. dTMP => dTDP. ATP + dTMP <=> ADP + dTDP (R02094, EC 2.7.4.9). Catalysed by dTMP kinase: tmk (DFR88_01615), DFR88_01620, tmk (DFR88_07980).
6. dTDP <=> dTTP. ATP + dTDP <=> ADP + dTTP (R02093, EC 2.7.4.6). Catalysed by nucleoside-diphosphate kinase: DFR88_06545.

[Further reactions]
Uracil => UMP. UMP + Diphosphate <=> Uracil + 5-Phospho-alpha-D-ribose 1-diphosphate (R00966, EC 2.4.2.9). Catalysed by uracil phosphoribosyltransferase: DFR88_06560.
dUMP => dUDP. ATP + dUMP <=> ADP + dUDP (R02098, EC 2.7.4.9). Catalysed by dTMP kinase: tmk, DFR88_01620.
CMP <=> CDP. ATP + CMP <=> ADP + CDP (R00512, EC 2.7.4.25). Catalysed by CMP/dCMP kinase: DFR88_06075.
dCMP <=> dCDP. ATP + dCMP <=> ADP + dCDP (R01665, EC 2.7.4.25). Catalysed by CMP/dCMP kinase: DFR88_06075.
2'-Deoxy-5-hydroxymethylcytidine-5'-diphosphate => 2'-Deoxy-5-hydroxymethylcytidine-5'-triphosphate. 2'-Deoxy-5-hydroxymethylcytidine-5'-diphosphate + ATP <=> 2'-Deoxy-5-hydroxymethylcytidine-5'-triphosphate + ADP (R00139, EC 2.7.4.6). Catalysed by nucleoside-diphosphate kinase: DFR88_06545.
Deoxycytidine => Deoxyuridine. Deoxycytidine + H2O <=> Deoxyuridine + Ammonia (R02485, EC 3.5.4.5). Catalysed by cytidine deaminase: cdd (DFR88_06565).
dCTP => dUTP. dCTP + H2O <=> dUTP + Ammonia (R02325, EC 3.5.4.13). Catalysed by dCTP deaminase: DFR88_05885, DFR88_11365.
Cytidine => Uridine. Cytidine + H2O <=> Uridine + Ammonia (R01878, EC 3.5.4.5). Catalysed by cytidine deaminase: cdd.

[Modules complete in this genome]
De novo pyrimidine biosynthesis, glutamine (+ PRPP) => UMP (M00051)
Pyrimidine ribonucleotide biosynthesis, UMP => UDP/UTP,CDP/CTP (M00052)
Deoxyribonucleotide biosynthesis, ADP/GDP/CDP/UDP => dATP/dGTP/dCTP/dUTP (M00053)
